beta-Alanine metabolism in Lactiplantibacillus plantarum
Subsystem of Lactobacillus plantarum strain RI-048 (Tjmoutinho/Lactobacillus), a genome-scale metabolic model of Lactiplantibacillus plantarum. It holds 4 reactions and 4 genes.
The model file names no subsystems; reactions are grouped by the subsystem or pathway that their identifiers have in BiGG, VMH, KEGG or MetaCyc, so a group may be only a fragment of its pathway.

reaction | equation | compartment | EC | gene rule | PMID
N-Acetyl-beta-alanine amidohydrolase | H2O + N-Acetyl-beta-alanine ⇌ Acetate + beta-Alanine | cytosol | 3.5.1.21 | 1590_._358_._peg_._167 | -
3-aminopropanal:NAD+ oxidoreductase | NADH + 2 H+ + beta-Alanine ⇌ H2O + NAD + 3-Aminopropanal | cytosol | 1.2.1.-, 1.2.1.19, 1.2.1.3 | 1590_._358_._peg_._2144 | -
beta-alanyl-CoA ammonia-lyase (acryloyl-CoA-forming) | beta-Alanyl-CoA ⇌ NH3 + Acrylyl-CoA | cytosol | 4.3.1.6 | 1590_._358_._peg_._187 | -
L-aspartate 1-carboxy-lyase (beta-alanine-forming) | L-Aspartate + H+ → CO2 + beta-Alanine | cytosol | 4.1.1.11, 4.1.1.15 | 1590_._358_._peg_._965 | -